One subsystem of Lactobacillus reuteri strain 609i (Tjmoutinho/Lactobacillus), a genome-scale metabolic model of Limosilactobacillus reuteri: 3 reactions and 4 genes.
The model file names no subsystems; reactions are grouped by the subsystem or pathway that their identifiers have in BiGG, VMH, KEGG or MetaCyc, so a group may be only a fragment of its pathway.

1. 4-hydroxy-5-phenyltetrahydro-1,3-oxazin-2-one:NAD+ oxidoreductase, EC 1.1.1.1
   NAD + 4-Hydroxy-5-phenyltetrahydro-1,3-oxazin-2-one <-> NADH + H+ + 5-Phenyl-1,3-oxazinane-2,4-dione  (cytosol)
   Genes: 1598_._316_._peg_._1648 or 1598_._316_._peg_._1696 or 1598_._316_._peg_._2066 or 1598_._316_._peg_._256

2. alcophosphamide:NAD+ oxidoreductase, EC 1.1.1.1
   NADH + H+ + Aldophosphamide <-> NAD + Alcophosphamide  (cytosol)
   Genes: 1598_._316_._peg_._1648 or 1598_._316_._peg_._1696 or 1598_._316_._peg_._2066 or 1598_._316_._peg_._256

3. 2-phenyl-1,3-propanediol monocarbamate:NAD+ oxidoreductase, EC 1.1.1.1
   NAD + 2-Phenyl-1,3-propanediol monocarbamate <-> NADH + H+ + 3-Carbamoyl-2-phenylpropionaldehyde  (cytosol)
   Genes: 1598_._316_._peg_._1648 or 1598_._316_._peg_._1696 or 1598_._316_._peg_._2066 or 1598_._316_._peg_._256

Subsystem: Drug metabolism - cytochrome P450